agita_genomic (mishakula-group/Dechloromonas_agitata_GSM): Terpenoid backbone biosynthesis
Organism: an organism or community that the file does not name
6 reactions and 3 genes.
The model file names no subsystems; reactions are grouped by the subsystem or pathway that their identifiers have in BiGG, VMH, KEGG or MetaCyc, so a group may be only a fragment of its pathway.

1. isopentenyl-diphosphate:NAD(P)+ oxidoreductase, EC 1.17.7.4, 1.17.1.2
   1-Hydroxy-2-methyl-2-butenyl 4-diphosphate0 [agitata_c] + H+0 [agitata_c] + NADPH0 [agitata_c] + 0.01 agitata_rxn04113_agitata_c0_agitata_c upper bound [fraction_reaction] => H2O0 [agitata_c] + Isopentenyldiphosphate0 [agitata_c] + NADP0 [agitata_c]
   Genes: agitata_NZ_KI912532_1_2071172_2072086

2. dimethyallyl diphosphate:NADP+ oxidoreductase, EC 1.17.7.4, 1.17.1.2
   DMAPP0 + H2O0 + NADP0 => 1-Hydroxy-2-methyl-2-butenyl 4-diphosphate0 + H+0 + NADPH0  (agitata_c)
   Genes: agitata_NZ_KI912532_1_2071172_2072086 Closed in the default model.

3. R08210, EC 1.17.7.4, 1.17.1.2
   1-Hydroxy-2-methyl-2-butenyl 4-diphosphate0 [agitata_c] + H+0 [agitata_c] + NADH0 [agitata_c] + 0.01 agitata_rxn08352_agitata_c0_agitata_c upper bound [fraction_reaction] => DMAPP0 [agitata_c] + H2O0 [agitata_c] + NAD0 [agitata_c]
   Genes: agitata_NZ_KI912532_1_2071172_2072086

4. isopentenyl-diphosphate:NAD+ oxidoreductase, EC 1.17.7.4, 1.17.1.2
   1-Hydroxy-2-methyl-2-butenyl 4-diphosphate0 [agitata_c] + H+0 [agitata_c] + NADH0 [agitata_c] + 0.01 agitata_rxn08756_agitata_c0_agitata_c upper bound [fraction_reaction] => H2O0 [agitata_c] + Isopentenyldiphosphate0 [agitata_c] + NAD0 [agitata_c]
   Genes: agitata_NZ_KI912532_1_2071172_2072086

5. (2E,6E)-farnesyl-diphosphate:isopentenyl-diphosphate cistransferase (adding 8 isopentenyl units), EC 2.5.1.31
   trans,trans,cis-Geranylgeranyl diphosphate0 [agitata_c] + 7 Isopentenyldiphosphate0 [agitata_c] + 0.01 agitata_rxn04308_agitata_c0_agitata_c upper bound [fraction_reaction] => Bactoprenyl diphosphate0 [agitata_c] + 7 H+0 [agitata_c] + 7 PPi0 [agitata_c]
   Genes: agitata_NZ_KI912532_1_2846893_2846213

6. geranyl-diphosphate:isopentenyl-diphosphate transtransferase (adding 7 isopentenyl units), EC 2.5.1.84
   Geranyldiphosphate0 [agitata_c] + 7 Isopentenyldiphosphate0 [agitata_c] + 0.01 agitata_rxn16110_agitata_c0_agitata_c upper bound [fraction_reaction] => Solanesyl diphosphate0 [agitata_c] + 7 H+0 [agitata_c] + 7 PPi0 [agitata_c]
   Genes: agitata_NZ_KI912532_1_282575_281613

Genes: agitata_NZ_KI912532_1_2071172_2072086, agitata_NZ_KI912532_1_2846893_2846213, agitata_NZ_KI912532_1_282575_281613